Squalene and cholesterol synthesis in Escherichia coli KTE147
Subsystem of AGORA2 Escherichia coli KTE147, a genome-scale metabolic model of Escherichia coli KTE147, version 2.01. It holds 4 reactions and 7 genes.

1. Diphosphomevalonate Decarboxylase, Cytosol
   (R)-5-Diphosphomevalonate + ATP → ADP + Carbon dioxide + Isopentenyl diphosphate + hydrogenphosphate  (cytosol)
   Genes: WP_000137657.1
   MetaNetX MNXR68753

2. Isopentenyl-Diphosphate D-Isomerase, EC 5.3.3.2
   Isopentenyl diphosphate ⇌ Dimethylallyl diphosphate  (cytosol)
   Genes: A313_RS14870 or WP_001192788.1
   Rhea 23287; KEGG R01123; MetaNetX MNXR100796

3. (2E,6E)-farnesyl-diphosphate diphosphate-lyase(alpha-farnesene-forming)
   Farnesyl diphosphate ⇌ alpha-Farnesene + Diphosphate  (cytosol)
   Genes: A313_RS17385 or WP_001297933.1

4. Mevalonate Kinase (ATP) Cytosol
   ATP + (R)-mevalonate → (R)-5-phosphonatomevalonate(3-) + ADP + proton  (cytosol)
   Genes: WP_001219310.1 or A313_RS17275
   MetaNetX MNXR3507

Genes: WP_000137657.1, A313_RS17385, WP_001297933.1, A313_RS14870, WP_001192788.1, WP_001219310.1, A313_RS17275